Transport, Outer Membrane Porin in an organism or community that the file does not name
Subsystem of SRR9275007.asm1 (Gibbons-Lab/2021_microbiome_course_data), a genome-scale metabolic model of an organism or community that the file does not name. It holds 78 reactions and 1 gene.
The model file names no subsystems; reactions are grouped by the subsystem or pathway that their identifiers have in BiGG, VMH, KEGG or MetaCyc, so a group may be only a fragment of its pathway.

reaction | equation | compartment | EC | gene rule | PMID
4-aminobutyrate transport via diffusion (extracellular to periplasm) | 4-Aminobutanoate [extracellular space] ⇌ 4-Aminobutanoate [periplasm] | several | - | - | -
N-Acetyl-D-glucosamine transport via diffusion (extracellular to periplasm) | N-Acetyl-D-glucosamine [extracellular space] ⇌ N-Acetyl-D-glucosamine [periplasm] | several | - | - | -
Adenine transport via diffusion (extracellular to periplasm) | Adenine [extracellular space] ⇌ Adenine [periplasm] | several | - | - | -
AEP transport via diffusion extracellular to periplasm | 2-Aminoethylphosphonate [extracellular space] ⇌ 2-Aminoethylphosphonate [periplasm] | several | - | - | -
Alpha-ketoglutarate transport via diffusion (extracellular to periplasm) | 2-Oxoglutarate [extracellular space] ⇌ 2-Oxoglutarate [periplasm] | several | - | - | -
GlcNAc-anhMurNAc transport via diffusion (extracellular to periplasm) | N-Acetyl-D-glucosamine(anhydrous)N-Acetylmuramic acid [extracellular space] ⇌ N-Acetyl-D-glucosamine(anhydrous)N-Acetylmuramic acid [periplasm] | several | - | - | -
Arbutin transport via diffusion (extracellular to periplasm) | Arbutin [extracellular space] → Arbutin [periplasm] | several | - | - | -
L-arabinose transport via diffusion (extracellular to periplasm) | L-Arabinose [extracellular space] ⇌ L-Arabinose [periplasm] | several | - | - | -
L-arginine transport via diffusion (extracellular to periplasm) | L-Arginine [extracellular space] ⇌ L-Arginine [periplasm] | several | - | - | -
L-asparagine transport via diffusion (extracellular to periplasm) | L-Asparagine [extracellular space] ⇌ L-Asparagine [periplasm] | several | - | - | -
Arsenite transport via diffusion (extracellular to periplasm) | Arsenite [extracellular space] ⇌ Arsenite [periplasm] | several | - | - | -
L-aspartate transport via diffusion (extracellular to periplasm) | L-Aspartate [extracellular space] ⇌ L-Aspartate [periplasm] | several | - | - | -
Beta-alanine transport via diffusion (extracellular to periplasm) | Beta-Alanine [extracellular space] ⇌ Beta-Alanine [periplasm] | several | - | - | -
Calcium (Ca+2) transport via diffusion (extracellular to periplasm) | Calcium [extracellular space] ⇌ Calcium [periplasm] | several | 3.6.3.8 | - | -
Cadmium (Cd+2) transport via diffusion (extracellular to periplasm) | Cadmium [extracellular space] ⇌ Cadmium [periplasm] | several | - | - | -
Chitobiose transport via diffusion (extracellular to periplasm) | N,N'-diacetylchitobiose [extracellular space] ⇌ N,N'-diacetylchitobiose [periplasm] | several | - | - | -
Citrate transport via diffusion (extracellular to periplasm) | Citrate [extracellular space] ⇌ Citrate [periplasm] | several | - | - | -
Cellobiose transport transport via diffusion extracellular to periplasm | Cellobiose [extracellular space] ⇌ Cellobiose [periplasm] | several | - | - | -
Chloride (Cl-1) transport via diffusion (extracellular to periplasm) | Chloride [extracellular space] ⇌ Chloride [periplasm] | several | - | - | -
Chloramphenicol transport via diffusion (extracellular to periplasm) | Chloramphenicol [extracellular space] ⇌ Chloramphenicol [periplasm] | several | - | - | -
CO2 transport via diffusion (extracellular to periplasm) | CO2 [extracellular space] ⇌ CO2 [periplasm] | several | - | none (spontaneous) | -
L-carnitine transport via diffusion (extracellular to periplasm) | L-Carnitine [extracellular space] ⇌ L-Carnitine [periplasm] | several | - | - | -
1,5-Diaminopentane transport via diffusion (extracellular to periplasm) | 1,5-Diaminopentane [extracellular space] ⇌ 1,5-Diaminopentane [periplasm] | several | - | - | -
Decanoate transport via diffusion (extracellular to periplasm) | Decanoate (n-C10:0) [extracellular space] ⇌ Decanoate (n-C10:0) [periplasm] | several | - | - | -
D-serine transport via diffusion (extracellular to periplasm) | D-Serine [extracellular space] ⇌ D-Serine [periplasm] | several | - | - | -
Ethanolamine transport via diffusion (extracellular) | Ethanolamine [extracellular space] ⇌ Ethanolamine [periplasm] | several | - | - | -
Iron (II) transport via diffusion (extracellular to periplasm) | Fe2+ [extracellular space] ⇌ Fe2+ [periplasm] | several | - | - | -
Iron (III) transport via diffusion (extracellular to periplasm) | Iron (Fe3+) [extracellular space] ⇌ Iron (Fe3+) [periplasm] | several | - | - | -
Glycero-3-phosphocholine transport via diffusion (extracellular to periplasm) | Sn-Glycero-3-phosphocholine [extracellular space] ⇌ Sn-Glycero-3-phosphocholine [periplasm] | several | - | - | -
Glycero-3-phosphoethanolamine transport via diffusion (extracellular to periplasm) | Sn-Glycero-3-phosphoethanolamine [extracellular space] ⇌ Sn-Glycero-3-phosphoethanolamine [periplasm] | several | - | - | -
Glycero-3-phospho-1-inositol transport via diffusion (extracellular to periplasm) | Sn-Glycero-3-phospho-1-inositol [extracellular space] ⇌ Sn-Glycero-3-phospho-1-inositol [periplasm] | several | - | - | -
Glycerophosphserine transport via diffusion (extracellular to periplasm) | Glycerophosphoserine [extracellular space] ⇌ Glycerophosphoserine [periplasm] | several | - | - | -
D-galactose transport via diffusion (extracellular to periplasm) | D-Galactose [extracellular space] ⇌ D-Galactose [periplasm] | several | - | - | -
L-glutamine transport via diffusion (extracellular to periplasm) | L-Glutamine [extracellular space] ⇌ L-Glutamine [periplasm] | several | - | - | -
Glycine betaine transport via diffusion (extracellular to periplasm) | Glycine betaine [extracellular space] ⇌ Glycine betaine [periplasm] | several | - | - | -
H2O transport via diffusion (extracellular to periplasm) | H2O [extracellular space] ⇌ H2O [periplasm] | several | - | none (spontaneous) | -
L-histidine transport via diffusion (extracellular to periplasm) | L-Histidine [extracellular space] ⇌ L-Histidine [periplasm] | several | - | - | -
Hexanoate transport via diffusion (extracellular to periplasm) | Hexanoate (n-C6:0) [extracellular space] ⇌ Hexanoate (n-C6:0) [periplasm] | several | - | - | -
Citrate transport via diffusion extracellular to periplasm | Isocitrate [extracellular space] ⇌ Isocitrate [periplasm] | several | - | - | -
L-alanyl-L-glutamate transport via diffusion (extracellular to periplasm) | L-alanine-L-glutamate [extracellular space] ⇌ L-alanine-L-glutamate [periplasm] | several | - | - | -
Lactose transport via diffusion (extracellular to periplasm) | Lactose [extracellular space] ⇌ Lactose [periplasm] | several | - | - | -
L-lysine transport via diffusion (extracellular to periplasm) | L-Lysine [extracellular space] ⇌ L-Lysine [periplasm] | several | - | - | -
D-mannose transport via diffusion (extracellular to periplasm) | D-Mannose [extracellular space] ⇌ D-Mannose [periplasm] | several | - | - | -
Methanol transport via diffusion (extracellular to periplasm) | Methanol [extracellular space] ⇌ Methanol [periplasm] | several | - | none (spontaneous) | -
D-methionine transport via diffusion (extracellular to periplasm) | D-Methionine [extracellular space] ⇌ D-Methionine [periplasm] | several | - | - | -
Magnesium (Mg+2) transport via diffusion (extracellular to periplasm) | Magnesium [extracellular space] ⇌ Magnesium [periplasm] | several | - | - | -
S-methyl-L-methionine transport via diffusion (extracellular to periplasm) | S-Methyl-L-methionine [extracellular space] ⇌ S-Methyl-L-methionine [periplasm] | several | - | - | -
Ammonia transport via diffusion (extracellular to periplasm) | Ammonium [extracellular space] ⇌ Ammonium [periplasm] | several | - | none (spontaneous) | -
Nickel transport via diffusion (extracellular to periplasm) | Nickel [extracellular space] ⇌ Nickel [periplasm] | several | - | - | -
Nitrite transport via diffusion (extracellular to periplasm) | Nitrite [extracellular space] ⇌ Nitrite [periplasm] | several | - | - | -
Nitrate transport via diffusion (extracellular to periplasm) | Nitrate [extracellular space] ⇌ Nitrate [periplasm] | several | - | - | -
Oxygen transport via diffusion (extracellular to periplasm) | O2 [extracellular space] ⇌ O2 [periplasm] | several | - | none (spontaneous) | -
Octanoate transport via diffusion (extracellular to periplasm) | Octanoate (n-C8:0) [extracellular space] ⇌ Octanoate (n-C8:0) [periplasm] | several | - | - | -
Ornithine transport via diffusion (extracellular to periplasm) | Ornithine [extracellular space] ⇌ Ornithine [periplasm] | several | - | - | -
Phenethylacetaldehyde transport via diffusion (extracellular to periplasm) | Phenylacetaldehyde [extracellular space] ⇌ Phenylacetaldehyde [periplasm] | several | - | - | -
Phenethylamine transport via diffusion (extracellular to periplasm) | Phenethylamine [extracellular space] ⇌ Phenethylamine [periplasm] | several | - | - | -
L-phenylalanine transport via diffusion (extracellular to periplasm) | L-Phenylalanine [extracellular space] ⇌ L-Phenylalanine [periplasm] | several | - | - | -
Propionate transport via diffusion | Propionate (n-C3:0) [extracellular space] ⇌ Propionate (n-C3:0) [periplasm] | several | - | - | -
L-proline transport via diffusion (extracellular to periplasm) | L-Proline [extracellular space] ⇌ L-Proline [periplasm] | several | - | - | -
Putrescine transport via diffusion (extracellular to periplasm) | Putrescine [extracellular space] ⇌ Putrescine [periplasm] | several | - | - | -
Raffinose transport transport via diffusion extracellular to periplasm | Raffinose [extracellular space] ⇌ Raffinose [periplasm] | several | - | - | -
Ribose transport via diffusion (extracellular to periplasm) | D-Ribose [extracellular space] ⇌ D-Ribose [periplasm] | several | - | - | -
Selenate transport via diffusion (extracellular to periplasm) | Selenate [extracellular space] ⇌ Selenate [periplasm] | several | - | - | -
L-serine transport via diffusion (extracellular to periplasm) | L-Serine [extracellular space] ⇌ L-Serine [periplasm] | several | - | - | -
Shikimate transport via diffusion (extracellular to periplasm) | Shikimate [extracellular space] ⇌ Shikimate [periplasm] | several | - | - | -
Selenite transport via diffusion (extracellular to periplasm) | Selenite [extracellular space] ⇌ Selenite [periplasm] | several | - | - | -
Sulfite transport via diffusion (extracellular to periplasm) | Sulfite [extracellular space] ⇌ Sulfite [periplasm] | several | - | - | -
Sulfate transport via diffusion (extracellular to periplasm) | Sulfate [extracellular space] ⇌ Sulfate [periplasm] | several | - | - | -
Sucrose transport transport via diffusion (extracellular to periplasm) | Sucrose [extracellular space] ⇌ Sucrose [periplasm] | several | - | - | -
Sucrose transport via permease | Sucrose [periplasm] → Sucrose [cytosol] | several | - | k141_37_26 | -
Tetrathionate transport via diffusion extracellular to periplasm | Tetrathionate [extracellular space] ⇌ Tetrathionate [periplasm] | several | - | - | -
Trehalose transport via diffusion (extracellular to periplasm) | Trehalose [extracellular space] ⇌ Trehalose [periplasm] | several | - | - | -
L-tryptophan transport via diffusion (extracellular to periplasm) | L-Tryptophan [extracellular space] ⇌ L-Tryptophan [periplasm] | several | - | - | -
L-tyrosine transport via diffusion (extracellular to periplasm) | L-Tyrosine [extracellular space] ⇌ L-Tyrosine [periplasm] | several | - | - | -
Uric acid transport | Urate [extracellular space] ⇌ Urate [periplasm] | several | - | - | -
Uracil transport via diffusion (extracellular to periplasm) | Uracil [extracellular space] ⇌ Uracil [periplasm] | several | - | - | -
Xanthine transport via diffusion (extracellular to periplasm) | Xanthine [extracellular space] ⇌ Xanthine [periplasm] | several | - | - | -
D-xylose transport via diffusion (extracellular to periplasm) | D-Xylose [extracellular space] ⇌ D-Xylose [periplasm] | several | - | - | -